One subsystem of blankName (saracardoso/Metabolic_Models), a genome-scale metabolic model of Homo sapiens: 6 reactions and 3 genes.

- AKG + phenylalanine ⇌ glutamate + phenylpyruvate in the mitochondria. Phenylalanine Transaminase, Mitochondrial (EC 2.6.1.58), encoded by GOT2 or TAT. MetaNetX MNXR102631.
- NAD+ + Phenyllactate → H+ + NADH + phenylpyruvate in the cytosol. Formation of Phenyl-Lactate (EC 1.1.1.28), no gene assigned. Closed in the default model.
- H+ + NADPH + O2 + 3-(3-Hydroxy-Phenyl)Propionate → H2O + NADP+ + 3-(3-Hydroxy-Phenyl)Propionate Hydroxy Derivative in the cytosol. Hydroxylation of 3- (3-Hydroxyphenyl)Propionate (EC 3.1.1.4), no gene assigned. PMID 11375750.
- UDP-glucuronate + 3-(3-Hydroxy-Phenyl)Propionate Hydroxy Derivative → H+ + UDP + 3-(3-Hydroxy-Phenyl)Propionate Hydroxy Derivative Glucuronide in the cytosol. Glucuronidation of 3- (3-Hydroxyphenyl)Propionate Hydroxy Derivative, no gene assigned. PMID 11375750.
- ATP + CoA + phenylacetate → AMP + PPi + phenylacetyl-CoA in the mitochondria. Phenylacetate Coenzyme A Ligase, Mitochondrial, no gene assigned. Closed in the default model.
- glycine + phenylacetyl-CoA → CoA + H+ + phenylacetylglycine in the mitochondria. Glycine-N-Acetyltransferase, encoded by GLYAT. PMID 18854818, 21591676. Rhea 27853, 27850; MetaNetX MNXR102612. Closed in the default model.

Genes: GOT2, TAT, GLYAT

Subsystem: Phenylalanine metabolism